Organism: Saccharomyces cerevisiae S288C
Source: YMDB

## Proteins
Probable 1-acyl-sn-glycerol-3-phosphate acyltransferase (SLC1, YDL052C, P33333); Glycerol-3-phosphate O-acyltransferase 1 (GPT1, YBL011W, P32784); Glycerol-3-phosphate O-acyltransferase 2 (GPT2, YKR067W, P36148); Lysophospholipid acyltransferase (ALE1, YOR175C, Q08548); CDP-diacylglycerol--glycerol-3-phosphate 3-phosphatidyltransferase (PGS1, YCL004W, P25578); Phosphatidate cytidylyltransferase (CDS1, YBR029C, P38221); Cardiolipin synthase (CRD1, YDL142C, Q07560); Lipase 5 (TGL5, YOR081C, Q12043); Lipase 4 (TGL4, YKR089C, P36165); Phosphatidylglycerophosphatase GEP4, mitochondrial (GEP4, YHR100C, P38812); Taz1p (N1NWI7); Cld1p (N1P9W4); Mitochondrial distribution and morphology protein 35 (MDM35, YKL053C-A, O60200); Mitochondrial distribution and morphology protein 10 (MDM10, YAL010C, P18409); Maintenance of mitochondrial morphology protein 1 (MMM1, YLL006W, P41800); Mitochondrial distribution and morphology protein 34 (MDM34, YGL219C, P53083); Phosphatidate cytidylyltransferase, mitochondrial (TAM41, YGR046W, P53230); Protein UPS1, mitochondrial (UPS1, YLR193C, Q05776); Lysophosphatidic acid:oleoyl-CoA acyltransferase 1 (LOA1, YPR139C, Q06508); Mitochondrial distribution and morphology protein 12 (MDM12, YOL009C, Q92328)

## Metabolites
Coenzyme A; Glycerol 3-phosphate; Pyrophosphate; LPA(16:0/0:0); Cytidine triphosphate; Palmityl-CoA; Dihydroxyacetone phosphate; Cytidine monophosphate; NADPH; NADP; hexadec-2-enoyl-CoA; palmitoyl-CoA; hydron; water; phosphate; PA(16:0/16:1(9Z)); CL(16:1(11Z)/16:1(9Z)/16:1(9Z)/24:1(11Z)); 1-MLCL(0:0/16:0/16:0/16:0); 2-MLCL(16:0/16:0/16:0/0:0); CDP-DG(16:1(11Z)/16:1(9Z)); CDP-DG(16:1(9Z)/24:1(11Z)); PA(16:1(11Z)/16:1(9Z)); PGP(16:1(11Z)/16:1(9Z)); PG(16:1(11Z)/16:1(9Z)); Glycerone phosphate

## Reactions of these enzymes among the pathway's metabolites
1. PA(16:1(11Z)/16:1(9Z)) + Hydrogen Ion + Cytidine triphosphate => Pyrophosphate + CDP-DG(16:1(11Z)/16:1(9Z)); enzyme: Phosphatidate cytidylyltransferase (CDS1), Phosphatidate cytidylyltransferase, mitochondrial (TAM41)
2. CDP-DG(16:1(11Z)/16:1(9Z)) + Glycerol 3-phosphate => PGP(16:1(11Z)/16:1(9Z)) + Hydrogen Ion + Cytidine monophosphate; enzyme: CDP-diacylglycerol--glycerol-3-phosphate 3-phosphatidyltransferase (PGS1)
3. PGP(16:1(11Z)/16:1(9Z)) + Water => Phosphate + PG(16:1(11Z)/16:1(9Z)); enzyme: Phosphatidylglycerophosphatase GEP4, mitochondrial (GEP4)
4. PG(16:1(11Z)/16:1(9Z)) + CDP-DG(16:1(9Z)/24:1(11Z)) => Cytidine monophosphate + Hydrogen Ion + CL(16:1(11Z)/16:1(9Z)/16:1(9Z)/24:1(11Z)); enzyme: Cardiolipin synthase (CRD1)
5. CL(16:1(11Z)/16:1(9Z)/16:1(9Z)/24:1(11Z)) => 1-MLCL(0:0/16:0/16:0/16:0); enzyme: Cld1p (N1P9W4)
6. 2-MLCL(16:0/16:0/16:0/0:0) => CL(16:1(11Z)/16:1(9Z)/16:1(9Z)/24:1(11Z)); enzyme: Taz1p (N1NWI7)

Pathway: Cardiolipin Biosynthesis CL(16:1(11Z)/16:1(9Z)/16:1(9Z)/24:1(11Z)) (PW012706)